pairedModel_Lacto_Akker (LikeScience/finding-community-objective-functions): genome-scale metabolic model of an organism or community that the file does not name
File pairedModel_Lacto_Akker.mat in the GitHub repository LikeScience/finding-community-objective-functions.

The model has 2720 reactions, 2068 metabolites and 0 genes. Metabolites by compartment: unstated 2068.

Subsystems (reactions, genes):
- Reactions with no subsystem: 2520, 0
- Exchange and demand reactions: 200, 0

Biomass reaction Growth:L_plantarum: 0.000215957 10fthf_c:L_plantarum + 52.4155 atp_c:L_plantarum + 0.254849 glu__L_c:L_plantarum + 47.0666 h2o_c:L_plantarum + 0.00177318 nad_c:L_plantarum + 0.000557809 coa_c:L_plantarum + 0.000432883 nadp_c:L_plantarum + 0.208303 gtp_c:L_plantarum + 0.000215957 amet_c:L_plantarum + 0.436303 leu__L_c:L_plantarum + 0.233442 asp__L_c:L_plantarum + 0.000215957 fad_c:L_plantarum + 0.497466 ala__L_c:L_plantarum + 0.00504062 cl_c:L_plantarum + 0.000215957 ribflv_c:L_plantarum + 0.254849 gln__L_c:L_plantarum + 0.0886878 cys__L_c:L_plantarum + 0.208977 ser__L_c:L_plantarum + 0.245675 thr__L_c:L_plantarum + 0.0917461 his__L_c:L_plantarum + 0.000215957 thmpp_c:L_plantarum + 0.129292 ctp_c:L_plantarum + 0.0253397 datp_c:L_plantarum + 0.0261638 dgtp_c:L_plantarum + 0.59329 gly_c:L_plantarum + 0.148832 met__L_c:L_plantarum + 0.000215957 thf_c:L_plantarum + 0.233442 asn__L_c:L_plantarum + 0.000215957 pydx5p_c:L_plantarum + 0.286451 arg__L_c:L_plantarum + 9.68419e-05 mql8_c:L_plantarum + 0.214074 pro__L_c:L_plantarum + 0.332324 lys__L_c:L_plantarum + 0.00650293 fe2_c:L_plantarum + 0.179414 phe__L_c:L_plantarum + 0.004201 so4_c:L_plantarum + 0.189029 k_c:L_plantarum + 0.281354 ile__L_c:L_plantarum + 0.000686609 cu2_c:L_plantarum + 0.00504062 ca2_c:L_plantarum + 0.00840103 mg2_c:L_plantarum + 0.000669178 mn2_c:L_plantarum + 9.68419e-05 cobalt2_c:L_plantarum + 0.000330231 zn2_c:L_plantarum + 0.00756142 fe3_c:L_plantarum + 0.139553 utp_c:L_plantarum + 0.0261638 dctp_c:L_plantarum + 0.000215957 mlthf_c:L_plantarum + 0.0253397 dttp_c:L_plantarum + 0.0550478 trp__L_c:L_plantarum + 0.409798 val__L_c:L_plantarum + 0.133541 tyr__L_c:L_plantarum + 0.0968419 uaagmda_c:L_plantarum => 52.2462 adp_c:L_plantarum + 52.242 pi_c:L_plantarum + 52.2462 h_c:L_plantarum + 0.749462 ppi_c:L_plantarum

Biomass reaction Growth:A_muciniphila: 0.000215957 10fthf_c:A_muciniphila + 52.4155 atp_c:A_muciniphila + 0.254849 glu__L_c:A_muciniphila + 47.0666 h2o_c:A_muciniphila + 0.00177318 nad_c:A_muciniphila + 0.000557809 coa_c:A_muciniphila + 0.000432883 nadp_c:A_muciniphila + 0.208303 gtp_c:A_muciniphila + 0.000215957 amet_c:A_muciniphila + 0.436303 leu__L_c:A_muciniphila + 0.233442 asp__L_c:A_muciniphila + 0.000215957 fad_c:A_muciniphila + 0.497466 ala__L_c:A_muciniphila + 0.00504062 cl_c:A_muciniphila + 0.000215957 ribflv_c:A_muciniphila + 0.254849 gln__L_c:A_muciniphila + 0.0886878 cys__L_c:A_muciniphila + 0.208977 ser__L_c:A_muciniphila + 0.245675 thr__L_c:A_muciniphila + 0.0917461 his__L_c:A_muciniphila + 0.000215957 thmpp_c:A_muciniphila + 0.129292 ctp_c:A_muciniphila + 0.0253397 datp_c:A_muciniphila + 0.0261638 dgtp_c:A_muciniphila + 0.59329 gly_c:A_muciniphila + 0.148832 met__L_c:A_muciniphila + 0.000215957 thf_c:A_muciniphila + 0.233442 asn__L_c:A_muciniphila + 0.000215957 pydx5p_c:A_muciniphila + 0.286451 arg__L_c:A_muciniphila + 9.68419e-05 mql8_c:A_muciniphila + 0.214074 pro__L_c:A_muciniphila + 0.332324 lys__L_c:A_muciniphila + 0.00650293 fe2_c:A_muciniphila + 0.179414 phe__L_c:A_muciniphila + 0.004201 so4_c:A_muciniphila + 0.189029 k_c:A_muciniphila + 0.281354 ile__L_c:A_muciniphila + 0.000686609 cu2_c:A_muciniphila + 0.00504062 ca2_c:A_muciniphila + 0.00840103 mg2_c:A_muciniphila + 0.000669178 mn2_c:A_muciniphila + 9.68419e-05 cobalt2_c:A_muciniphila + 0.000330231 zn2_c:A_muciniphila + 0.00756142 fe3_c:A_muciniphila + 0.139553 utp_c:A_muciniphila + 0.0261638 dctp_c:A_muciniphila + 0.000215957 mlthf_c:A_muciniphila + 0.0253397 dttp_c:A_muciniphila + 0.0550478 trp__L_c:A_muciniphila + 0.409798 val__L_c:A_muciniphila + 0.133541 tyr__L_c:A_muciniphila + 0.0968419 uaagmda_c:A_muciniphila => 52.2462 adp_c:A_muciniphila + 52.242 pi_c:A_muciniphila + 52.2462 h_c:A_muciniphila + 0.749462 ppi_c:A_muciniphila